One subsystem of Lactobacillus fermentum strain 222 (Tjmoutinho/Lactobacillus), a genome-scale metabolic model of Limosilactobacillus fermentum: 90 reactions and 68 genes.
The model file names no subsystems; reactions are grouped by the subsystem or pathway that their identifiers have in BiGG, VMH, KEGG or MetaCyc, so a group may be only a fragment of its pathway.

- 2 H+ [cytosol] + H2 [cytosol] + Ubiquinone-8 [cytosol] → 2 H+ [extracellular] + Ubiquinol-8 [cytosol]. hydrogenase (ubiquinone-8: 2 protons) (EC 1.18.99.1), encoded by 1613__SBML_DOT$SBML_DOT__peg_._514.
- H2O [cytosol] + ATP [cytosol] + L-methionine R-oxide [extracellular] → ADP [cytosol] + Phosphate [cytosol] + H+ [cytosol] + L-methionine R-oxide [cytosol]. L-methionine R-oxide transport via ABC system, encoded by (1613__SBML_DOT$SBML_DOT__peg_._132 or 1613__SBML_DOT$SBML_DOT__peg_._1683 or 1613__SBML_DOT$SBML_DOT__peg_._1779) and 1613__SBML_DOT$SBML_DOT__peg_._134.
- H2O [cytosol] + ATP [cytosol] + Pb [cytosol] → ADP [cytosol] + Phosphate [cytosol] + H+ [cytosol] + Pb [extracellular]. Lead (Pb+2) ABC transporter, encoded by 1613__SBML_DOT$SBML_DOT__peg_._1293 or 1613__SBML_DOT$SBML_DOT__peg_._1948.
- Glycine [extracellular] + H+ [extracellular] ⇌ Glycine [cytosol] + H+ [cytosol]. glycine transport in/out via proton symport (EC 2.A.3.1.-), encoded by 1613__SBML_DOT$SBML_DOT__peg_._1261 or 1613__SBML_DOT$SBML_DOT__peg_._142 or 1613__SBML_DOT$SBML_DOT__peg_._305.
- Phosphoenolpyruvate [cytosol] + Salicin [extracellular] ⇌ Pyruvate [cytosol] + Salicin-6P [cytosol]. salicin transport via PEP:Pyr PTS, encoded by 1613__SBML_DOT$SBML_DOT__peg_._1589 or 1613__SBML_DOT$SBML_DOT__peg_._1637.
- Phosphoenolpyruvate [cytosol] + GLUM [extracellular] ⇌ Pyruvate [cytosol] + D-Glucosamine phosphate [cytosol]. D-glucosamine transport via PEP:Pyr PTS, encoded by 1613__SBML_DOT$SBML_DOT__peg_._1589 or 1613__SBML_DOT$SBML_DOT__peg_._1637.
- Phosphoenolpyruvate [cytosol] + D-Fructose [extracellular] ⇌ Pyruvate [cytosol] + D-fructose-1-phosphate [cytosol]. D-fructose transport via PEP:Pyr PTS, encoded by 1613__SBML_DOT$SBML_DOT__peg_._1589 or 1613__SBML_DOT$SBML_DOT__peg_._1637.
- Phosphoenolpyruvate [cytosol] + D-Mannitol [extracellular] ⇌ Pyruvate [cytosol] + D-mannitol-1-phosphate [cytosol]. mannitol transport via PEP:Pyr PTS, encoded by 1613__SBML_DOT$SBML_DOT__peg_._1589 or 1613__SBML_DOT$SBML_DOT__peg_._1637.
- Phosphoenolpyruvate [cytosol] + Maltose [extracellular] ⇌ Pyruvate [cytosol] + maltose-6-phosphate [cytosol]. maltose transport via PEP:Pyr PTS, encoded by 1613__SBML_DOT$SBML_DOT__peg_._1589 or 1613__SBML_DOT$SBML_DOT__peg_._1637.
- Phosphoenolpyruvate [cytosol] + Sucrose [extracellular] ⇌ Pyruvate [cytosol] + 6-Phosphosucrose [cytosol]. sucrose transport via PEP:Pyr PTS, encoded by (1613__SBML_DOT$SBML_DOT__peg_._1589 or 1613__SBML_DOT$SBML_DOT__peg_._1637) and 1613__SBML_DOT$SBML_DOT__peg_._650 and 1613__SBML_DOT$SBML_DOT__peg_._650.
- Phosphoenolpyruvate [cytosol] + Dulcose [extracellular] ⇌ Pyruvate [cytosol] + Galactitol 1-phosphate [cytosol]. Galactitol transport via PEP:Pyr PTS, encoded by 1613__SBML_DOT$SBML_DOT__peg_._1589 or 1613__SBML_DOT$SBML_DOT__peg_._1637.
- Phosphoenolpyruvate [cytosol] + N-Acetyl-D-glucosamine [extracellular] ⇌ Pyruvate [cytosol] + N-Acetyl-D-glucosamine 6-phosphate [cytosol]. N-Acetyl-D-glucosamine transport via PEP:Pyr PTS, encoded by 1613__SBML_DOT$SBML_DOT__peg_._1589 or 1613__SBML_DOT$SBML_DOT__peg_._1637.
- Phosphoenolpyruvate [cytosol] + Ursin [extracellular] ⇌ Pyruvate [cytosol] + Arbutin-6P [cytosol]. arbutin transport via PEP:Pyr PTS, encoded by 1613__SBML_DOT$SBML_DOT__peg_._1589 or 1613__SBML_DOT$SBML_DOT__peg_._1637.
- Phosphoenolpyruvate [cytosol] + Sorbitol [extracellular] ⇌ Pyruvate [cytosol] + Sorbitol 6-phosphate [cytosol]. D-sorbitol transport via PEP:Pyr PTS, encoded by 1613__SBML_DOT$SBML_DOT__peg_._1589 or 1613__SBML_DOT$SBML_DOT__peg_._1637.
- Phosphoenolpyruvate [cytosol] + D-Mannose [extracellular] ⇌ Pyruvate [cytosol] + D-mannose-6-phosphate [cytosol]. D-mannose transport via PEP:Pyr PTS, encoded by 1613__SBML_DOT$SBML_DOT__peg_._1129 or ((1613__SBML_DOT$SBML_DOT__peg_._1589 or 1613__SBML_DOT$SBML_DOT__peg_._1637) and 1613__SBML_DOT$SBML_DOT__peg_._1130 and 1613__SBML_DOT$SBML_DOT__peg_._1131 and 1613__SBML_DOT$SBML_DOT__peg_._1131).
- D-Glucose [extracellular] + Phosphoenolpyruvate [cytosol] ⇌ Pyruvate [cytosol] + D-glucose-6-phosphate [cytosol]. D-glucose transport via PEP:Pyr PTS, encoded by 1613__SBML_DOT$SBML_DOT__peg_._1589 or 1613__SBML_DOT$SBML_DOT__peg_._1637.
- Phosphoenolpyruvate [cytosol] + TRHL [extracellular] ⇌ Pyruvate [cytosol] + Trehalose 6-phosphate [cytosol]. trehalose transport via PEP:Pyr PTS, encoded by (1613__SBML_DOT$SBML_DOT__peg_._1589 or 1613__SBML_DOT$SBML_DOT__peg_._1637) and 1613__SBML_DOT$SBML_DOT__peg_._966 and 1613__SBML_DOT$SBML_DOT__peg_._966.
- Phosphoenolpyruvate [cytosol] + CELB [extracellular] ⇌ Pyruvate [cytosol] + cellobiose 6-phoshate [cytosol]. cellobiose transport via PEP:Pyr PTS, encoded by 1613__SBML_DOT$SBML_DOT__peg_._1029.
- H2O [cytosol] + ATP [cytosol] + Cd2+ [cytosol] → ADP [cytosol] + Phosphate [cytosol] + H+ [cytosol] + Cd2+ [extracellular]. Cadmium-translocating P-type ATPase (EC 3.6.3.3, 3.6.3.46, 3.A.3.-.-), encoded by 1613__SBML_DOT$SBML_DOT__peg_._1293 or 1613__SBML_DOT$SBML_DOT__peg_._1948.
- H2O [cytosol] → H2O [extracellular]. H2Ot5, no gene assigned.
- L-Glutamate [extracellular] + Na+ [extracellular] ⇌ L-Glutamate [cytosol] + Na+ [cytosol]. Na+/glutamate symport, encoded by 1613__SBML_DOT$SBML_DOT__peg_._18.
- H+ [extracellular] + Glycerol-3-phosphate [extracellular] ⇌ H+ [cytosol] + Glycerol-3-phosphate [cytosol]. glycerol-3-phosphate transport in via proton symport, encoded by 1613__SBML_DOT$SBML_DOT__peg_._1314 or 1613__SBML_DOT$SBML_DOT__peg_._1315 or 1613__SBML_DOT$SBML_DOT__peg_._1316.
- H+ [extracellular] + L-Arabinose [extracellular] ⇌ H+ [cytosol] + L-Arabinose [cytosol]. L-arabinose transport via proton symport, encoded by 1613__SBML_DOT$SBML_DOT__peg_._628.
- H+ [extracellular] + GLCN [extracellular] ⇌ H+ [cytosol] + GLCN [cytosol]. D-gluconate transport via proton symport, reversible, encoded by 1613__SBML_DOT$SBML_DOT__peg_._989.
- NH3 [extracellular] ⇌ NH3 [cytosol]. Ammonia transport via diffusion, encoded by 1613__SBML_DOT$SBML_DOT__peg_._885.
- L-Arginine [extracellular] + Ornithine [cytosol] ⇌ L-Arginine [cytosol] + Ornithine [extracellular]. arginine/ornithine antiporter, encoded by 1613__SBML_DOT$SBML_DOT__peg_._360 or 1613__SBML_DOT$SBML_DOT__peg_._484.
- H2O [cytosol] + ATP [cytosol] + Fe2+ [extracellular] → ADP [cytosol] + Phosphate [cytosol] + H+ [cytosol] + Fe2+ [cytosol]. iron (II) transport via ABC system, encoded by 1613__SBML_DOT$SBML_DOT__peg_._1938.
- Nicotinamide ribonucleotide [extracellular] ⇌ Nicotinamide ribonucleotide [cytosol]. NMN permease, encoded by 1613__SBML_DOT$SBML_DOT__peg_._925.
- H2O [cytosol] + ATP [cytosol] + Phosphate [extracellular] ⇌ ADP [cytosol] + 2 Phosphate [cytosol] + H+ [cytosol]. phosphate-transporting ATPase (EC 3.6.3.27, 3.A.1.7.-, 7.3.2.1), encoded by (1613__SBML_DOT$SBML_DOT__peg_._154 or 1613__SBML_DOT$SBML_DOT__peg_._878) and (1613__SBML_DOT$SBML_DOT__peg_._155 or 1613__SBML_DOT$SBML_DOT__peg_._879) and (1613__SBML_DOT$SBML_DOT__peg_._156 or 1613__SBML_DOT$SBML_DOT__peg_._880) and (1613__SBML_DOT$SBML_DOT__peg_._157 or 1613__SBML_DOT$SBML_DOT__peg_._881).
- H2O [cytosol] + ATP [cytosol] + L-Methionine [extracellular] → ADP [cytosol] + Phosphate [cytosol] + L-Methionine [cytosol] + H+ [cytosol]. nonpolar-amino-acid-transporting ATPase (EC 3.6.3.22), encoded by (1613__SBML_DOT$SBML_DOT__peg_._132 or 1613__SBML_DOT$SBML_DOT__peg_._1683 or 1613__SBML_DOT$SBML_DOT__peg_._1779) and 1613__SBML_DOT$SBML_DOT__peg_._134.
- 0.5 O2 [cytosol] + 2.5 H+ [cytosol] + Ubiquinol-8 [cytosol] → H2O [cytosol] + 2.5 H+ [extracellular] + Ubiquinone-8 [cytosol]. cytochrome oxidase bo3 (ubiquinol-8: 2.5 protons), encoded by 1613__SBML_DOT$SBML_DOT__peg_._513 and 1613__SBML_DOT$SBML_DOT__peg_._514.
- H2O [cytosol] + ATP [cytosol] + Zn2+ [extracellular] → ADP [cytosol] + Phosphate [cytosol] + Zn2+ [cytosol] + H+ [cytosol]. zinc transport via ABC system (EC 3.A.1.15.-, 7.2.2.s), encoded by 1613__SBML_DOT$SBML_DOT__peg_._1795.
- H+ [extracellular] + D-Serine [extracellular] ⇌ H+ [cytosol] + D-Serine [cytosol]. D-serine transport via proton symport (EC 2.A.3.1.-), encoded by 1613__SBML_DOT$SBML_DOT__peg_._1261 or 1613__SBML_DOT$SBML_DOT__peg_._142 or 1613__SBML_DOT$SBML_DOT__peg_._305.
- L-Serine [extracellular] + H+ [extracellular] ⇌ L-Serine [cytosol] + H+ [cytosol]. SERt2 (EC 2.A.42.-.-), encoded by 1613__SBML_DOT$SBML_DOT__peg_._1261 or 1613__SBML_DOT$SBML_DOT__peg_._142 or 1613__SBML_DOT$SBML_DOT__peg_._305.
- H+ [extracellular] + Xylose [extracellular] ⇌ H+ [cytosol] + Xylose [cytosol]. D-xylose transport in via proton symport, encoded by 1613__SBML_DOT$SBML_DOT__peg_._628 or (1613__SBML_DOT$SBML_DOT__peg_._1122 or 1613__SBML_DOT$SBML_DOT__peg_._1123).
- H2O [cytosol] + ATP [cytosol] + D-Methionine [extracellular] → ADP [cytosol] + Phosphate [cytosol] + H+ [cytosol] + D-Methionine [cytosol]. D-methionine transport via ABC system (EC 7.4.2.j), encoded by (1613__SBML_DOT$SBML_DOT__peg_._132 or 1613__SBML_DOT$SBML_DOT__peg_._1683 or 1613__SBML_DOT$SBML_DOT__peg_._1779) and 1613__SBML_DOT$SBML_DOT__peg_._134.
- H+ [extracellular] + XAN [extracellular] ⇌ H+ [cytosol] + XAN [cytosol]. Xanthine ion-coupled transport (EC 2.A.40.-.-), encoded by 1613__SBML_DOT$SBML_DOT__peg_._1284 or 1613__SBML_DOT$SBML_DOT__peg_._1899 or 1613__SBML_DOT$SBML_DOT__peg_._833.
- H+ [extracellular] + Allantoin [extracellular] ⇌ H+ [cytosol] + Allantoin [cytosol]. allantoin transport in via proton symport, encoded by 1613__SBML_DOT$SBML_DOT__peg_._827.
- H+ [extracellular] + Riboflavin [extracellular] ⇌ H+ [cytosol] + Riboflavin [cytosol]. riboflavin transport in via proton symport, encoded by 1613__SBML_DOT$SBML_DOT__peg_._415.
- H+ [extracellular] + D-Alanine [extracellular] ⇌ H+ [cytosol] + D-Alanine [cytosol]. D-alanine transport via proton symport (EC 2.A.3.1.-), encoded by (1613__SBML_DOT$SBML_DOT__peg_._1261 or 1613__SBML_DOT$SBML_DOT__peg_._142 or 1613__SBML_DOT$SBML_DOT__peg_._305) or (1613__SBML_DOT$SBML_DOT__peg_._1261 or 1613__SBML_DOT$SBML_DOT__peg_._142 or 1613__SBML_DOT$SBML_DOT__peg_._305).
- H+ [extracellular] + Galactose [extracellular] ⇌ H+ [cytosol] + Galactose [cytosol]. D-galactose transport in via proton symport, encoded by 1613__SBML_DOT$SBML_DOT__peg_._628 or 1613__SBML_DOT$SBML_DOT__peg_._1636.
- H+ [extracellular] + Cytosine [extracellular] ⇌ H+ [cytosol] + Cytosine [cytosol]. cytosine transport in via proton symport, encoded by 1613__SBML_DOT$SBML_DOT__peg_._827.
- L-Malate [extracellular] + Na+ [extracellular] ⇌ L-Malate [cytosol] + Na+ [cytosol]. Na+/malate symporter, encoded by 1613__SBML_DOT$SBML_DOT__peg_._1972 or 1613__SBML_DOT$SBML_DOT__peg_._639.
- H+ [extracellular] + L-Malate [extracellular] ⇌ H+ [cytosol] + L-Malate [cytosol]. Maltose permease MAL31 (EC 2.A.56.-.-), encoded by 1613__SBML_DOT$SBML_DOT__peg_._1972 or 1613__SBML_DOT$SBML_DOT__peg_._639.
- H+ [extracellular] + Thiamin [extracellular] ⇌ H+ [cytosol] + Thiamin [cytosol]. Thiamine transporter, encoded by 1613__SBML_DOT$SBML_DOT__peg_._827.
- L-Lysine [extracellular] + H+ [extracellular] ⇌ L-Lysine [cytosol] + H+ [cytosol]. L-lysine reversible transport via proton symport, encoded by 1613__SBML_DOT$SBML_DOT__peg_._606 or 1613__SBML_DOT$SBML_DOT__peg_._69.
- H2O [cytosol] + ATP [cytosol] + fe3 [extracellular] → ADP [cytosol] + Phosphate [cytosol] + H+ [cytosol] + fe3 [cytosol]. ATP phosphohydrolase (ferric-ion-transporting) (EC 3.6.3.30, 7.2.2.e), no gene assigned.
- H+ [cytosol] + Na+ [extracellular] ⇌ H+ [extracellular] + Na+ [cytosol]. Proton sodium antiport, encoded by 1613__SBML_DOT$SBML_DOT__peg_._1780 or 1613__SBML_DOT$SBML_DOT__peg_._1107.
- 2 H+ [cytosol] + Nitrate [cytosol] + Menaquinol 8 [cytosol] ⇌ H2O [cytosol] + 2 H+ [extracellular] + Nitrite [cytosol] + Menaquinone 8 [cytosol]. Nitrate reductase (Menaquinol-8), encoded by 1613__SBML_DOT$SBML_DOT__peg_._1533 and 1613__SBML_DOT$SBML_DOT__peg_._1534 and 1613__SBML_DOT$SBML_DOT__peg_._1535 and 1613__SBML_DOT$SBML_DOT__peg_._1536.
- Mn2+ [extracellular] + H+ [extracellular] → Mn2+ [cytosol] + H+ [cytosol]. manganese transport in via proton symport (EC 2.A.55.-.-), encoded by 1613__SBML_DOT$SBML_DOT__peg_._60.
- Co2+ [cytosol] ⇌ Co2+ [extracellular]. cobalt transport in/out via permease (no H+), encoded by 1613__SBML_DOT$SBML_DOT__peg_._1283 or 1613__SBML_DOT$SBML_DOT__peg_._853.
- 2 H+ [cytosol] + Nitrate [cytosol] + Ubiquinol-8 [cytosol] → H2O [cytosol] + 2 H+ [extracellular] + Nitrite [cytosol] + Ubiquinone-8 [cytosol]. Nitrate reductase (Ubiquinol-8) (EC 1.7.99.4), encoded by 1613__SBML_DOT$SBML_DOT__peg_._1533 and 1613__SBML_DOT$SBML_DOT__peg_._1534 and 1613__SBML_DOT$SBML_DOT__peg_._1535 and 1613__SBML_DOT$SBML_DOT__peg_._1536.
- H2O [cytosol] + ATP [cytosol] + L-Methionine S-oxide [extracellular] → ADP [cytosol] + Phosphate [cytosol] + H+ [cytosol] + L-Methionine S-oxide [cytosol]. L-methionine S-oxide transport via ABC system, encoded by (1613__SBML_DOT$SBML_DOT__peg_._132 or 1613__SBML_DOT$SBML_DOT__peg_._1683 or 1613__SBML_DOT$SBML_DOT__peg_._1779) and 1613__SBML_DOT$SBML_DOT__peg_._134.
- 2-Oxoglutarate [extracellular] + H+ [extracellular] ⇌ 2-Oxoglutarate [cytosol] + H+ [cytosol]. Transport of a-ketoglutarate, extracellular (EC 2.A.1.6.-), encoded by (1613__SBML_DOT$SBML_DOT__peg_._1972 or 1613__SBML_DOT$SBML_DOT__peg_._639) or 1613__SBML_DOT$SBML_DOT__peg_._1798.
- H2O [cytosol] + ATP [cytosol] + Hg2+ [cytosol] → ADP [cytosol] + Phosphate [cytosol] + H+ [cytosol] + Hg2+ [extracellular]. Mercury (Hg+2) ABC transporter, encoded by 1613__SBML_DOT$SBML_DOT__peg_._1293 or 1613__SBML_DOT$SBML_DOT__peg_._1948.
- 0.5 O2 [cytosol] + 2 H+ [cytosol] + Menaquinol 8 [cytosol] → H2O [cytosol] + 2 H+ [extracellular] + Menaquinone 8 [cytosol]. cytochrome oxidase bd (menaquinol-8: 2 protons), encoded by 1613__SBML_DOT$SBML_DOT__peg_._514 or 1613__SBML_DOT$SBML_DOT__peg_._513.
- H+ [extracellular] + HYXN [extracellular] ⇌ H+ [cytosol] + HYXN [cytosol]. Hypoxanthine ion-coupled transport, encoded by 1613__SBML_DOT$SBML_DOT__peg_._38.
- H2O [cytosol] + ATP [cytosol] + BIOT [extracellular] → ADP [cytosol] + Phosphate [cytosol] + H+ [cytosol] + BIOT [cytosol]. Biotin ABC transporter, encoded by 1613__SBML_DOT$SBML_DOT__peg_._464.
- O2 [extracellular] ⇌ O2 [cytosol]. O2 transport via diffusion, no gene assigned.
- H+ [extracellular] + Uracil [extracellular] ⇌ H+ [cytosol] + Uracil [cytosol]. Uracil permease (EC 2.A.40.-.-), encoded by 1613__SBML_DOT$SBML_DOT__peg_._827 or 1613__SBML_DOT$SBML_DOT__peg_._683.
- H2O [cytosol] + ATP [cytosol] + L-Glutamine [extracellular] → ADP [cytosol] + Phosphate [cytosol] + L-Glutamine [cytosol] + H+ [cytosol]. ATP phosphohydrolase (polar-amino-acid-importing) (EC 3.6.3.21, 7.4.2.1), encoded by 1613__SBML_DOT$SBML_DOT__peg_._1262.
- K+ [extracellular] ⇌ K+ [cytosol]. Potassium uptake (EC 1.A.1.-.-), encoded by 1613__SBML_DOT$SBML_DOT__peg_._1749.
- H2O [cytosol] + ATP [cytosol] + Thiamin [extracellular] → ADP [cytosol] + Phosphate [cytosol] + H+ [cytosol] + Thiamin [cytosol]. thiamine transport via ABC system (EC 7.6.2.p), encoded by 1613__SBML_DOT$SBML_DOT__peg_._1298 and 1613__SBML_DOT$SBML_DOT__peg_._1299.
- CO2 [extracellular] ⇌ CO2 [cytosol]. CO2 transporter via diffusion, no gene assigned.
- L-Tryptophan [extracellular] + H+ [extracellular] → L-Tryptophan [cytosol] + H+ [cytosol]. L-tryptophan transport in via proton symport (EC 2.A.3.1.-), no gene assigned.
- 2 H+ [extracellular] + Dephospho-CoA [extracellular] → 2 H+ [cytosol] + Dephospho-CoA [cytosol]. Dephospho-CoA transporter, no gene assigned.
- H2O [cytosol] + ATP [cytosol] + Gly-Leu [extracellular] → ADP [cytosol] + Phosphate [cytosol] + H+ [cytosol] + Gly-Leu [cytosol]. Gly-Leu ABC transporters (EC 3.A.1.5.-), no gene assigned.
- H2O [cytosol] + ATP [cytosol] + L-Leucine [extracellular] → ADP [cytosol] + Phosphate [cytosol] + H+ [cytosol] + L-Leucine [cytosol]. nonpolar-amino-acid-transporting ATPase (EC 3.6.3.22), no gene assigned.
- Ca2+ [extracellular] + H+ [cytosol] → Ca2+ [cytosol] + H+ [extracellular]. calcium transport in/out via proton antiporter (EC 2.A.19.-.-), no gene assigned.
- NAD [cytosol] + 2.8 H+ [extracellular] + 2-Demethylmenaquinol 8 [cytosol] → NADH [cytosol] + 3.8 H+ [cytosol] + 2-Demethylmenaquinone 8 [cytosol]. NADH dehydrogenase (demethylmenaquinone-8 & 2.8 protons) (EC 1.6.5.3), no gene assigned.
- CoA [extracellular] → CoA [cytosol]. CoA transporter, no gene assigned.
- Menaquinone 7 [extracellular] → Menaquinone 7 [cytosol]. Menaquinone transport, no gene assigned.
- H2O [cytosol] + ATP [cytosol] + Gly-Phe [extracellular] → ADP [cytosol] + Phosphate [cytosol] + H+ [cytosol] + Gly-Phe [cytosol]. Gly-Phe ABC transporters (EC 3.A.1.5.-), no gene assigned.
- H2O [cytosol] + ATP [cytosol] + L-Histidine [extracellular] → ADP [cytosol] + Phosphate [cytosol] + H+ [cytosol] + L-Histidine [cytosol]. ATP phosphohydrolase (polar-amino-acid-importing) (EC 3.6.3.21), no gene assigned.
- H+ [extracellular] + ocdca [extracellular] → H+ [cytosol] + ocdca [cytosol]. Octadecanoate transport via proton symport, no gene assigned.
- H2O [cytosol] + ATP [cytosol] + H2S2O3 [extracellular] → ADP [cytosol] + Phosphate [cytosol] + H+ [cytosol] + H2S2O3 [cytosol]. thiosulfate transport via ABC system (EC 3.6.3.25, 7.3.2.d), no gene assigned.
- H2O [cytosol] + ATP [cytosol] + Heme [extracellular] → ADP [cytosol] + Phosphate [cytosol] + Heme [cytosol] + H+ [cytosol]. Heme transport via ABC system, no gene assigned.
- H+ [extracellular] + L-Valine [extracellular] → H+ [cytosol] + L-Valine [cytosol]. L-valine transport in via proton symport, no gene assigned.
- Sulfate [extracellular] + H+ [extracellular] → Sulfate [cytosol] + H+ [cytosol]. sulfate transport in via proton symport (EC 2.A.53.-.-), no gene assigned.
- H2O [cytosol] + ATP [cytosol] + Spermidine [extracellular] → ADP [cytosol] + Phosphate [cytosol] + H+ [cytosol] + Spermidine [cytosol]. spermidine transport via ABC system (EC 3.6.3.31), no gene assigned.
- H+ [extracellular] + Folate [extracellular] → H+ [cytosol] + Folate [cytosol]. folate transport via proton simport, no gene assigned.
- H+ [extracellular] + L-Isoleucine [extracellular] → H+ [cytosol] + L-Isoleucine [cytosol]. Branched chain amino acid:H+ symporter (Isoleucine), no gene assigned.
- Oxidized glutathione [extracellular] → Oxidized glutathione [cytosol]. oxidized glutathione irreversible uniport, no gene assigned.
- H+ [extracellular] + 4-Hydroxybenzoate [extracellular] → H+ [cytosol] + 4-Hydroxybenzoate [cytosol]. 4-Hydroxybenzoate transport via proton symport, no gene assigned.
- H2O [cytosol] + ATP [cytosol] + Gly-Tyr [extracellular] → ADP [cytosol] + Phosphate [cytosol] + H+ [cytosol] + Gly-Tyr [cytosol]. Gly-Try ABC transporters (EC 3.A.1.5.-), no gene assigned.
- Cl- [extracellular] → Cl- [cytosol]. chlorideion transport out via diffusion, no gene assigned.
- H2O [cytosol] + ATP [cytosol] + Cu2+ [extracellular] → ADP [cytosol] + Phosphate [cytosol] + Cu2+ [cytosol] + H+ [cytosol]. Copper transport via ABC system, encoded by 1613__SBML_DOT$SBML_DOT__peg_._1293 or 1613__SBML_DOT$SBML_DOT__peg_._1948.
- H2O [cytosol] + ATP [cytosol] + Cu2+ [cytosol] → ADP [cytosol] + Phosphate [cytosol] + Cu2+ [extracellular] + H+ [cytosol]. Copper-transporting ATPase (EC 3.6.3.-, 3.6.3.4, 3.A.3.-.-), encoded by 1613__SBML_DOT$SBML_DOT__peg_._1293 or 1613__SBML_DOT$SBML_DOT__peg_._1948.
- H2O [cytosol] + ATP [cytosol] + Mg [extracellular] → ADP [cytosol] + Phosphate [cytosol] + H+ [cytosol] + Mg [cytosol]. Mg2+-importing ATPase (EC 3.6.3.2, 7.2.2.m), no gene assigned.
- Mg [cytosol] ⇌ Mg [extracellular]. magnesium transport in/out via permease (no H+) (EC 1.A.35.-.-), encoded by 1613__SBML_DOT$SBML_DOT__peg_._1283 or 1613__SBML_DOT$SBML_DOT__peg_._853.

Genes: 1613__SBML_DOT$SBML_DOT__peg_._514, 1613__SBML_DOT$SBML_DOT__peg_._132, 1613__SBML_DOT$SBML_DOT__peg_._1683, 1613__SBML_DOT$SBML_DOT__peg_._1779, 1613__SBML_DOT$SBML_DOT__peg_._134, 1613__SBML_DOT$SBML_DOT__peg_._1293, 1613__SBML_DOT$SBML_DOT__peg_._1948, 1613__SBML_DOT$SBML_DOT__peg_._1261, 1613__SBML_DOT$SBML_DOT__peg_._142, 1613__SBML_DOT$SBML_DOT__peg_._305, 1613__SBML_DOT$SBML_DOT__peg_._1589, 1613__SBML_DOT$SBML_DOT__peg_._1637, 1613__SBML_DOT$SBML_DOT__peg_._18, 1613__SBML_DOT$SBML_DOT__peg_._1314, 1613__SBML_DOT$SBML_DOT__peg_._1315, 1613__SBML_DOT$SBML_DOT__peg_._1316, 1613__SBML_DOT$SBML_DOT__peg_._628, 1613__SBML_DOT$SBML_DOT__peg_._989, 1613__SBML_DOT$SBML_DOT__peg_._885, 1613__SBML_DOT$SBML_DOT__peg_._360, 1613__SBML_DOT$SBML_DOT__peg_._484, 1613__SBML_DOT$SBML_DOT__peg_._1938, 1613__SBML_DOT$SBML_DOT__peg_._925, 1613__SBML_DOT$SBML_DOT__peg_._154, 1613__SBML_DOT$SBML_DOT__peg_._878, 1613__SBML_DOT$SBML_DOT__peg_._155, 1613__SBML_DOT$SBML_DOT__peg_._879, 1613__SBML_DOT$SBML_DOT__peg_._156, 1613__SBML_DOT$SBML_DOT__peg_._880, 1613__SBML_DOT$SBML_DOT__peg_._157, 1613__SBML_DOT$SBML_DOT__peg_._881, 1613__SBML_DOT$SBML_DOT__peg_._513, 1613__SBML_DOT$SBML_DOT__peg_._1795, 1613__SBML_DOT$SBML_DOT__peg_._650, 1613__SBML_DOT$SBML_DOT__peg_._1122, 1613__SBML_DOT$SBML_DOT__peg_._1123, 1613__SBML_DOT$SBML_DOT__peg_._1284, 1613__SBML_DOT$SBML_DOT__peg_._1899, 1613__SBML_DOT$SBML_DOT__peg_._833, 1613__SBML_DOT$SBML_DOT__peg_._827, 1613__SBML_DOT$SBML_DOT__peg_._415, 1613__SBML_DOT$SBML_DOT__peg_._1636, 1613__SBML_DOT$SBML_DOT__peg_._1972, 1613__SBML_DOT$SBML_DOT__peg_._639, 1613__SBML_DOT$SBML_DOT__peg_._1129, 1613__SBML_DOT$SBML_DOT__peg_._1130, 1613__SBML_DOT$SBML_DOT__peg_._1131, 1613__SBML_DOT$SBML_DOT__peg_._606, 1613__SBML_DOT$SBML_DOT__peg_._69, 1613__SBML_DOT$SBML_DOT__peg_._1780, 1613__SBML_DOT$SBML_DOT__peg_._1107, 1613__SBML_DOT$SBML_DOT__peg_._1533, 1613__SBML_DOT$SBML_DOT__peg_._1534, 1613__SBML_DOT$SBML_DOT__peg_._1535, 1613__SBML_DOT$SBML_DOT__peg_._1536, 1613__SBML_DOT$SBML_DOT__peg_._60, 1613__SBML_DOT$SBML_DOT__peg_._1283, 1613__SBML_DOT$SBML_DOT__peg_._853, 1613__SBML_DOT$SBML_DOT__peg_._1798, 1613__SBML_DOT$SBML_DOT__peg_._966, 1613__SBML_DOT$SBML_DOT__peg_._38, 1613__SBML_DOT$SBML_DOT__peg_._464, 1613__SBML_DOT$SBML_DOT__peg_._683, 1613__SBML_DOT$SBML_DOT__peg_._1262, 1613__SBML_DOT$SBML_DOT__peg_._1749, 1613__SBML_DOT$SBML_DOT__peg_._1298, 1613__SBML_DOT$SBML_DOT__peg_._1299, 1613__SBML_DOT$SBML_DOT__peg_._1029

Subsystem: Transport